AGORA2 Enterococcus casseliflavus EC10: Methionine and cysteine metabolism
Organism: Enterococcus casseliflavus EC10
25 reactions and 36 genes.

1. O-Acetyl-L-homoserine acetate-lyase, EC 2.5.1.49
   O-Acetyl-L-homoserine + Reduced thioredoxin + thiosulfate(2-) <-> Acetate + proton + L-homocysteine + Sulfite + Oxidized thioredoxin  (cytosol)
   Genes: ECAG_RS14305

2. cysteine synthase (Thiosulfate), EC 2.5.1.47
   O-Acetyl-L-serine + Reduced thioredoxin + thiosulfate(2-) <-> Acetate + L-cysteine + proton + Sulfite + Oxidized thioredoxin  (cytosol)
   Genes: ECAG_RS05035 or WP_005225939.1

3. Cysteine Desulfhydrase, EC 4.4.1.1
   L-cysteine + Water -> Hydrogen sulfide + Ammonium + Pyruvate  (cytosol)
   Genes: ECAG_RS03950 or (ECAG_RS02050 or ECAG_RS05455)

4. cysteine synthase, EC 2.5.1.47
   O-Acetyl-L-serine + Hydrogen sulfide -> Acetate + L-cysteine + proton  (cytosol)
   Genes: 565654.4.244_8.peg or 565654.4.463_5.peg

5. O-Acetyl-L-homoserine succinate-lyase (adding cysteine), EC 2.5.1.48
   O-Acetyl-L-homoserine + L-cysteine -> Acetate + L-cystathionine + proton  (cytosol)
   Genes: 565654.4.949.peg

6. Cystathionine G-Lyase, EC 4.4.1.1
   L-cystathionine + Water -> 2-Oxobutanoate + L-cysteine + Ammonium  (cytosol)
   Genes: ECAG_RS03950

7. O-succinylhomoserine lyase reversible, EC 4.2.99.9
   L-cysteine + O-Succinyl-L-homoserine <-> L-cystathionine + proton + Succinate  (cytosol)
   Genes: WP_005225940.1 or WP_005225541.1 or ECAG_RS02055

8. O-succinylhomoserine lyase (H2S), irreversible, EC 4.2.99.9
   Hydrogen sulfide + O-Succinyl-L-homoserine -> proton + L-homocysteine + Succinate  (cytosol)
   Genes: ECAG_RS14305

9. Adenosylhomocysteinase, EC 3.3.1.1
   S-Adenosyl-L-homocysteine + Water <-> Adenosine + L-homocysteine  (cytosol)
   Genes: P0G38_RS01950 or ECAG_RS01560 or WP_005225439.1 or WP_005225481.1

10. Cystathionine Beta-Synthase, EC 4.2.1.22
   L-homocysteine + L-serine -> L-cystathionine + Water  (cytosol)
   Genes: 565654.4.244_8.peg or 565654.4.463_5.peg

11. 5-MethyltetrahydrofolateL-homocysteine S-methyltransferase, EC 2.1.1.13
   5-Methyltetrahydrofolate + L-homocysteine <-> proton + L-methionine + 5,6,7,8-Tetrahydrofolate  (cytosol)

12. Methionine Adenosyltransferase, EC 2.5.1.6
   ATP + Water + L-methionine -> S-Adenosyl-L-methionine + hydrogenphosphate + Diphosphate  (cytosol)
   Genes: ECAG_RS08955

13. Methyltransferase, EC 2.1.1.-
   5 Methyltetrahydropteroyltri L glutamate + S-Adenosyl-L-homocysteine + proton <-> S-Adenosyl-L-methionine + Tetrahydropteroyltri L glutamate  (cytosol)
   Genes: ECAG_RS06500

14. S-Adenosyl-L-methionine DNA cytosine-5--methyltransferase
   S-Adenosyl-L-methionine + DNA cytosine -> S-Adenosyl-L-homocysteine + DNA 5-methylcytosine + proton  (cytosol)
   Genes: ECAG_RS03955

15. S-adenosylhomocysteine nucleosidase reversible, EC 3.2.2.9
   S-Adenosyl-L-homocysteine + Water <-> Adenine + S-Ribosyl-L-homocysteine  (cytosol)
   Genes: ECAG_RS09325 and ECAG_RS09325

16. S-ribosylhomocysteine cleavage enzyme, EC 4.4.1.21
   S-Ribosyl-L-homocysteine -> 4,5-dihydroxy-2,3-pentanedione + L-homocysteine  (cytosol)
   Genes: WP_005225942.1 or ECAG_RS03960

17. 5 methyltetrahydropteroyltriglutamate homocysteine S methyltransferase, EC 2.1.1.14
   5 Methyltetrahydropteroyltri L glutamate + L-homocysteine -> L-methionine + Tetrahydropteroyltri L glutamate  (cytosol)
   Genes: ECAG_RS06500

18. L-methionine-S-oxide reductase, reversible, EC 1.8.4.13, 1.8.4.14
   L-Methionine Sulfoxide + Reduced thioredoxin <-> Water + L-methionine + Oxidized thioredoxin  (cytosol)
   Genes: ECAG_RS13255 or ECAG_RS09420 or ECAG_RS01565

19. S-adenosyl-L-methionine:S-adenosyl-L-methionine 3-amino-3-carboxypropyltransferase
   3 S-Adenosyl-L-methionine <-> 3 5-Methylthioadenosine + 4 proton + Nicotianamine  (cytosol)
   Genes: ECAG_RS05035 or WP_005225939.1

20. 3-sulfolactate bisulfite-lyase
   3-Sulfolactate <-> proton + Pyruvate + Sulfite  (cytosol)
   Genes: ECAG_RS11370 or gloA

21. homoserine O-succinyltransferase, EC 2.3.1.46
   L-homoserine + Succinyl-CoA -> Coenzyme A + O-Succinyl-L-homoserine  (cytosol)
   Genes: 565654.4.947.peg

22. O-succinylhomoserine lyase (elimination)
   Water + O-Succinyl-L-homoserine -> 2-Oxobutanoate + proton + Ammonium + Succinate  (cytosol)
   Genes: WP_005225940.1 or ECAG_RS02055 or WP_005225541.1

23. 3-Mercaptolactate:NAD+ Oxidoreductase, EC 1.1.1.27
   3-Mercaptolactate + Nicotinamide adenine dinucleotide <-> proton + 3-mercaptopyruvate + Nicotinamide adenine dinucleotide - reduced  (cytosol)
   Genes: P0G38_RS01325 or ECAG_RS00735 or WP_005225268.1 or ECAG_RS14740

24. Serine acetyltransferase (EC 2.3.1.30)
   Acetyl-CoA + L-serine -> O-Acetyl-L-serine + Coenzyme A  (cytosol)
   Genes: 565654.4.1717_1.peg or 565654.4.2059_3.peg

25. L-Serine Ammonia-Lyase Ec:4.3.1.17
   L-serine -> Ammonium + Pyruvate  (cytosol)
   Genes: ECAG_RS13695 and ECAG_RS13690

Genes: ECAG_RS06500, P0G38_RS01950, ECAG_RS01560, WP_005225439.1, WP_005225481.1, ECAG_RS09325, ECAG_RS14305, ECAG_RS03955, ECAG_RS05035, WP_005225939.1, ECAG_RS03950, ECAG_RS02050, ECAG_RS05455, 565654.4.244_8.peg, 565654.4.463_5.peg, 565654.4.947.peg, P0G38_RS01325, ECAG_RS00735, WP_005225268.1, ECAG_RS14740, ECAG_RS08955, 565654.4.949.peg, ECAG_RS13255, ECAG_RS09420, ECAG_RS01565, WP_005225942.1, ECAG_RS03960, 565654.4.1717_1.peg, 565654.4.2059_3.peg, WP_005225940.1, WP_005225541.1, ECAG_RS02055, ECAG_RS11370, gloA, ECAG_RS13695, ECAG_RS13690